Anthocyanin biosynthesis in Lentilactobacillus senioris DSM 24302 = JCM 17472
Subsystem of Lactobacillus senioris DSM 24302 = JCM 17472 (Tjmoutinho/Lactobacillus), a genome-scale metabolic model of Lentilactobacillus senioris DSM 24302 = JCM 17472. It holds 6 reactions and 2 genes.
The model file names no subsystems; reactions are grouped by the subsystem or pathway that their identifiers have in BiGG, VMH, KEGG or MetaCyc, so a group may be only a fragment of its pathway.

reaction | equation | compartment | EC | gene rule | PMID
rxn07670_c: hydroxycinnamoyl-CoA:anthocyanidin 3,5-diglucoside 5-O-glucoside-6'''-O-hydroxycinnamoyltransferase | 4-Coumaroyl-CoA + Pelargonin ⇌ CoA + Pelargonidin 3-O-beta-D-glucoside 5-O-(6-coumaroyl-beta-D-glucoside) | cytosol | 2.3.1.153 | 1423802_._3_._peg_._2084 or 1423802_._3_._peg_._2085 | -
rxn07721_c: hydroxycinnamoyl-CoA:anthocyanidin 3,5-diglucoside 5-O-glucoside-6'''-O-hydroxycinnamoyltransferase | Caffeoyl-CoA + Cyanin ⇌ CoA + Cyanidin 3-glucoside 5-caffeoylglucoside | cytosol | 2.3.1.153 | 1423802_._3_._peg_._2084 or 1423802_._3_._peg_._2085 | -
rxn07734_c: hydroxycinnamoyl-CoA:anthocyanidin 3,5-diglucoside 5-O-glucoside-6'''-O-hydroxycinnamoyltransferase | Caffeoyl-CoA + Delphin ⇌ CoA + Delphinidin 3-glucoside 5-caffoyl-glucoside | cytosol | 2.3.1.153 | 1423802_._3_._peg_._2084 or 1423802_._3_._peg_._2085 | -
rxn07673_c: hydroxycinnamoyl-CoA:anthocyanidin 3,5-diglucoside 5-O-glucoside-6'''-O-hydroxycinnamoyltransferase | 4-Coumaroyl-CoA + Delphin ⇌ CoA + Delphinidin 3-O-beta-D-glucoside 5-O-(6-coumaroyl-beta-D-glucoside) | cytosol | 2.3.1.153 | 1423802_._3_._peg_._2084 or 1423802_._3_._peg_._2085 | -
rxn07720_c: hydroxycinnamoyl-CoA:anthocyanidin 3,5-diglucoside 5-O-glucoside-6'''-O-hydroxycinnamoyltransferase | Caffeoyl-CoA + Pelargonin ⇌ CoA + Pelargonidin 3-glucoside 5-caffeoylglucoside | cytosol | 2.3.1.153 | 1423802_._3_._peg_._2084 or 1423802_._3_._peg_._2085 | -
rxn07672_c: hydroxycinnamoyl-CoA:anthocyanidin 3,5-diglucoside 5-O-glucoside-6'''-O-hydroxycinnamoyltransferase | 4-Coumaroyl-CoA + Cyanin ⇌ CoA + Cyanidin 3-O-beta-D-glucoside 5-O-(6-coumaroyl-beta-D-glucoside) | cytosol | 2.3.1.153 | 1423802_._3_._peg_._2084 or 1423802_._3_._peg_._2085 | -